Lactobacillus plantarum strain RI-191 (Tjmoutinho/Lactobacillus), a genome-scale metabolic model of Lactiplantibacillus plantarum: subsystems with one or two reactions
The model file names no subsystems; reactions are grouped by the subsystem or pathway that their identifiers have in BiGG, VMH, KEGG or MetaCyc, so a group may be only a fragment of its pathway.

Biosynthesis of siderophore group nonribosomal peptides
- H2O + Isochorismate => Pyruvate + 2,3-Dihydroxy-2,3-dihydrobenzoate in the cytosol. Isochorismate pyruvate-hydrolase (EC 3.3.2.1), encoded by 1590_._621_._peg_._2744.

Limonene and pinene degradation
- H2O + NAD + trans-2-Methyl-5-isopropylhexa-2,5-dienal <=> NADH + 2 H+ + trans-2-Methyl-5-isopropylhexa-2,5-dienoic acid in the cytosol. trans-2-Methyl-5-isopropylhexa-2,5-dienal dehydrogenase (EC 1.2.1.-), encoded by 1590_._621_._peg_._2148.
- H2O + NAD + cis-2-Methyl-5-isopropylhexa-2,5-dienal <=> NADH + 2 H+ + cis-2-Methyl-5-isopropylhexa-2,5-dienoic acid in the cytosol. cis-2-Methyl-5-isopropylhexa-2,5-dienal dehydrogenase (EC 1.2.1.-), encoded by 1590_._621_._peg_._2148.

S-adenosyl-L-methionine cycle I
- S-Ribosylhomocysteine => Homocysteine + 4-5-dihydroxy-2-3-pentanedione in the cytosol. S-ribosylhomocysteine lyase (EC 4.4.1.21), encoded by 1590_._621_._peg_._2182.

superpathway of purines degradation in plants
- H2O + H+ + Guanosine <=> NH3 + Xanthosine in the cytosol. Guanosine aminohydrolase (EC 3.5.4.15), encoded by 1590_._621_._peg_._2135.

homospermidine biosynthesis
- Putrescine + Spermidine <=> 1,3-Propanediamine + Homospermidine in the cytosol. Spermidine:putrescine 4-aminobutyltransferase (propane-1,3-diamine-forming) (EC 2.5.1.44, 2.5.1.45), encoded by 1590_._621_._peg_._1753.

(aminomethyl)phosphonate degradation
- H2O + PPi => 2 Phosphate + H+ in the cytosol. diphosphate phosphohydrolase (EC 3.6.1.1), encoded by 1590_._621_._peg_._375.

Tropane, piperidine and pyridine alkaloid biosynthesis
- 2 Putrescine <=> NH3 + Homospermidine in the cytosol. Putrescine:putrescine 4-aminobutyltransferase (ammonia-forming) (EC 2.5.1.44), encoded by 1590_._621_._peg_._1753.

Ascorbate and aldarate metabolism
- D-Mucic acid => H2O + 5-Dehydro-4-deoxy-D-glucarate in the cytosol. galactarate hydro-lyase (5-dehydro-4-deoxy-D-glucarate-forming) (EC 4.2.1.42), encoded by 1590_._621_._peg_._2312.
- Phosphate + H+ + GDP-L-galactose <=> GDP + L-Galactose 1-phosphate in the cytosol. rxn07493 (EC 2.7.7.-, 2.7.7.69), encoded by 1590_._621_._peg_._405.

Inositol phosphate metabolism
- H2O + Inositol 1-phosphate => Phosphate + L-Inositol in the cytosol. 1D-myo-Inositol 1-phosphate phosphohydrolase (EC 3.1.3.25), encoded by 1590_._621_._peg_._1144.
- H2O + Inositol 4-phosphate => Phosphate + L-Inositol in the cytosol. 1D-myo-Inositol 4-phosphate phosphohydrolase (EC 3.1.3.25), encoded by 1590_._621_._peg_._1144.

pyruvate fermentation to opines
- H2O + NAD + beta-Alanopine <=> NADH + Pyruvate + H+ + beta-Alanine in the cytosol. N-(D-1-carboxyethyl)-beta-alanine:NAD+ oxidoreductase (beta-alanine-forming) (EC 1.5.1.26), encoded by 1590_._621_._peg_._401.

2-O-alpha-mannosyl-D-glycerate degradation
- H2O + 2(alpha-D-Mannosyl-6-phosphate)-D-glycerate <=> H+ + Glycerate + D-mannose-6-phosphate in the cytosol. 2-O-(6-phospho-alpha-D-mannosyl)-D-glycerate 6-phosphomannohydrolase (EC 3.2.1.170), encoded by 1590_._621_._peg_._278.

L-proline biosynthesis II (from arginine)
- H2O + 2 H+ + Citrulline <=> CO2 + NH3 + Ornithine in the cytosol. L-Citrulline N5-carbamoyldihydrolase (EC 3.5.1.20), encoded by 1590_._621_._peg_._1661 or 1590_._621_._peg_._2149 or 1590_._621_._peg_._294.

poly(ribitol phosphate) wall teichoic acid biosynthesis I (B. subtilis)
- UDP-N-acetyl-D-mannosamine + Undecaprenyl diphospho N-acetyl-glucosamine <=> UDP + N-Acetyl-beta-D-mannosaminyl-1,4-N-acetyl-D- glucosaminyldiphosphoundecaprenol in the cytosol. UDP-N-acetyl-D-mannosamine:N-acetyl-beta-D-glucosaminyldiphosphoundecaprenol beta-1,4-N-acetylmannosaminyltransferase (EC 2.4.1.187), encoded by 1590_._621_._peg_._2720.

Sphingolipid metabolism
- H2O + Sphingomyelin <=> H+ + Ceramide + Phosphocholine in the cytosol. Sphingomyelin cholinephosphohydrolase (EC 3.1.4.12), encoded by 1590_._621_._peg_._1629.
- CDPcholine + Sphingoid <=> CMP + H+ + Sphingosyl-phosphocholine in the cytosol. CDPcholine:sphingosine cholinephosphotransferase (EC 2.7.8.10), encoded by 1590_._621_._peg_._362.

fructan biosynthesis
- 2 Sucrose <=> D-Glucose + 1F-beta-D-Fructosylsucrose in the cytosol. sucrose:sucrose 1'-beta-D-fructosyltransferase (EC 2.4.1.99), encoded by 1590_._621_._peg_._1562 or 1590_._621_._peg_._2719.

glycerol degradation I
- Glycerol [cytosol] <=> Glycerol [extracellular]. glycerol transport in/out via diffusion reversible, encoded by 1590_._621_._peg_._1937 or 1590_._621_._peg_._204 or 1590_._621_._peg_._2308 or 1590_._621_._peg_._2641.

citrate lyase activation
- ATP + Dephospho-CoA <=> Adenine + 2'-(5''-triphosphoribosyl)-3'-dephospho-CoA in the cytosol. ATP:3'-dephospho-CoA 5-triphosphoribosyltransferase (EC 2.4.2.52, 2.7.8.25), encoded by 1590_._621_._peg_._75.

Clavulanic acid biosynthesis
- L-Arginine + Glyceraldehyde3-phosphate <=> Phosphate + H+ + L-N2-(2-Carboxyethyl)arginine in the cytosol. rxn03762 (EC 2.5.1.66), encoded by 1590_._621_._peg_._2094 or 1590_._621_._peg_._63.

Synthesis and degradation of ketone bodies
- H2O + Acetyl-CoA + Acetoacetyl-CoA => CoA + H+ + HMG-CoA in the cytosol. acetyl-CoA:acetoacetyl-CoA C-acetyltransferase (thioester-hydrolysing, carboxymethyl-forming) (EC 2.3.3.10, 4.1.3.5), encoded by 1590_._621_._peg_._569.

Arachidonic acid metabolism
- 2 GSH + 15(S)-HPETE <=> H2O + Oxidized glutathione + 15(S)-HETE in the cytosol. Glutathione: 15-HPETE oxidoreductase (EC 1.11.1.9), encoded by 1590_._621_._peg_._1298.
- 2 GSH + 5(S)-HPETE <=> H2O + Oxidized glutathione + 5-HETE in the cytosol. Glutathione: 5-HPETE oxidoreductase (EC 1.11.1.9), encoded by 1590_._621_._peg_._1298.

Ether lipid metabolism
- CMP + 2 H+ + Plasmenylethanolamine <=> CDPethanolamine + 1-Alkenyl-2-acylglycerol in the cytosol. rxn07261 (EC 2.7.8.1), encoded by 1590_._621_._peg_._1184.
- CDPethanolamine + 1-Alkyl-2-acylglycerol <=> CMP + 2 H+ + 1-Alkyl-2-acylglycerophosphoethanolamine in the cytosol. CDPethanolamine:1-alkyl-2-acylglycerol ethanolaminephosphotransferase (EC 2.7.8.1), encoded by 1590_._621_._peg_._1184.

Lipoic acid metabolism
- ATP + Lipoate <=> PPi + Lipoyl-AMP in the cytosol. ATP:lipoate adenylyltransferase (EC 2.7.7.63), encoded by 1590_._621_._peg_._1597 or 1590_._621_._peg_._1746.

succinoglycan biosynthesis
- UDP-galactose + Undecaprenylphosphate <=> UMP + alpha-D-Galactosyl-diphosphoundecaprenol in the cytosol. UDP galactose:undecaprenyl-phosphate galactose phosphotransferase (EC 2.7.8.6), encoded by 1590_._621_._peg_._2317.

Polycyclic aromatic hydrocarbon degradation
- H2O + NAD + 1-Hydroxy-2-naphthaldehyde <=> NADH + 2 H+ + 1-Hydroxy-2-naphthoate in the cytosol. rxn03921 (EC 1.2.1.-), encoded by 1590_._621_._peg_._2148.
- H2O + NAD + o-Formylbenzoic acid <=> NADH + 2 H+ + Phthalate in the cytosol. 2-formylbenzoate:NAD+ oxidoreductase (EC 1.2.1.78), encoded by 1590_._621_._peg_._2148.

Chloroalkane and chloroalkene degradation
- NAD + trans-3-Chloro-2-propene-1-ol <=> NADH + H+ + 3-Chloroallyl aldehyde in the cytosol. trans-3-Chloro-2-propene-1-ol:NAD+ oxidoreductase (EC 1.1.1.1), encoded by 1590_._621_._peg_._1205 or 1590_._621_._peg_._1793 or 1590_._621_._peg_._2268 or 1590_._621_._peg_._2749 or 1590_._621_._peg_._3112.
- NAD + cis-3-Chloro-2-propene-1-ol <=> NADH + H+ + cis-3-Chloroallyl aldehyde in the cytosol. cis-3-Chloro-2-propene-1-ol:NAD+ oxidoreductase (EC 1.1.1.1), encoded by 1590_._621_._peg_._1205 or 1590_._621_._peg_._1793 or 1590_._621_._peg_._2268 or 1590_._621_._peg_._2749 or 1590_._621_._peg_._3112.

Flavone and flavonol biosynthesis
- S-Adenosyl-L-methionine + Apigenin <=> S-Adenosyl-homocysteine + H+ + Acacetin in the cytosol. S-Adenosyl-L-methionine:5,7,4'-trihydroxyflavone 4'-O-methyltransferase (EC 2.1.1.75), encoded by 1590_._621_._peg_._1913 or 1590_._621_._peg_._2382.

Butanoate metabolism
- ACTN <=> (S)-Acetoin in the cytosol. (R)-Acetoin racemase (EC 5.1.2.4), encoded by 1590_._621_._peg_._298 or 1590_._621_._peg_._939.

rubber biosynthesis
- Isopentenyldiphosphate + Farnesyldiphosphate => PPi + H+ + trans,trans,cis-Geranylgeranyl diphosphate in the cytosol. Farnesyl diphosphate:Isopentenyl diphosphate farnesyl cistransferase (EC 2.5.1.-), encoded by 1590_._621_._peg_._555.

Nitrogen metabolism
- H2O + NADP + Nitrite <=> NADPH + H+ + Nitrate in the cytosol. nitrite:NADP+ oxidoreductase (EC 1.7.1.2, 1.7.1.3), encoded by 1590_._621_._peg_._888.

sophoraflavanone G biosynthesis
- DMAPP + Leachianone G <=> PPi + H+ + Sophoraflavanone G in the cytosol. dimethylallyl-diphosphate:leachianone-G 2''-dimethylallyltransferase (EC 2.5.1.71), encoded by 1590_._621_._peg_._978.

galactitol degradation
- NAD + Galactitol 1-phosphate <=> NADH + L-Tagatose 6-phosphate in the cytosol. galactitol-1-phosphate:NAD+ oxidoreductase (EC 1.1.1.251), encoded by 1590_._621_._peg_._304.

Fatty Acid Degradation
- NAD + 1-Alcohol <=> NADH + H+ + RCHO in the cytosol. primary_alcohol:NAD+ oxidoreductase (EC 1.1.1.1, 1.1.1.71), encoded by 1590_._621_._peg_._1205 or 1590_._621_._peg_._1793 or 1590_._621_._peg_._2268 or 1590_._621_._peg_._2749 or 1590_._621_._peg_._3112.
- 2 Acetyl-CoA => CoA + Acetoacetyl-CoA in the cytosol. Acetyl-CoA:acetyl-CoA C-acetyltransferase (EC 2.3.1.9), no gene assigned.

heterolactic fermentation
- NAD + 6-Phospho-D-gluconate <=> NADH + CO2 + D-Ribulose5-phosphate in the cytosol. rxn11040 (EC 1.1.1.343, 1.1.1.44), encoded by 1590_._621_._peg_._1011 or 1590_._621_._peg_._2334.

ATP biosynthesis
- ADP [cytosol] + Phosphate [cytosol] + 4 H+ [extracellular] <=> H2O [cytosol] + ATP [cytosol] + 3 H+ [cytosol]. F(1)-ATPase (EC 3.6.3.14, 7.1.2.2), encoded by 1590_._621_._peg_._64 and 1590_._621_._peg_._65 and 1590_._621_._peg_._66 and 1590_._621_._peg_._67.

D-Alanine metabolism
- L-Alanine <=> D-Alanine in the cytosol. alanine racemase (EC 5.1.1.1), encoded by 1590_._621_._peg_._2932 or 1590_._621_._peg_._1027.
- ATP + 2 D-Alanine => ADP + Phosphate + H+ + Ala-Ala in the cytosol. D-AlanineD-Alanine ligase (ADP-forming) (EC 6.3.2.4), no gene assigned.

Citrate cycle (TCA cycle)
- L-Malate <=> H2O + Fumarate in the cytosol. (S)-malate hydro-lyase (fumarate-forming) (EC 4.2.1.2), encoded by 1590_._621_._peg_._2083.

Lipopolysaccharide biosynthesis
- CTP + KDO => PPi + H+ + CMP-KDO in the cytosol. CTP:3-deoxy-D-manno-octulosonate cytidylyltransferase (EC 2.7.7.38), encoded by 1590_._621_._peg_._554.

superpathway of methylglyoxal degradation
- D-Lactate + Ubiquinone-8 => Pyruvate + Ubiquinol-8 in the cytosol. D-lactate dehydrogenase (EC 1.1.-.-, 1.1.2.4, 1.1.5.-), encoded by 1590_._621_._peg_._3139 or 1590_._621_._peg_._561.

aerobic respiration I (cytochrome c)
- NADH + H+ + Ubiquinone-8 => NAD + Ubiquinol-8 in the cytosol. dihydronicotinamide adenine dinucleotide-coenzyme Q reductase (EC 1.6.5.2, 1.6.5.3, 1.6.5.9), encoded by 1590_._621_._peg_._1219.

dibenzothiophene desulfurization
- H2O + 2'-Hydroxybiphenyl-2-sulfinate <=> Sulfite + 2-Biphenylol in the cytosol. 2'-hydroxybiphenyl-2-sulfinate sulfohydrolase (EC 3.13.1.3), encoded by 1590_._621_._peg_._1987 or 1590_._621_._peg_._2003 or 1590_._621_._peg_._2006.

Carotenoid biosynthesis
- Violaxanthin <=> Neoxanthin in the cytosol. violaxanthin-neoxanthin isomerase (epoxide-opening) (EC 5.3.99.9), encoded by 1590_._621_._peg_._2378 or 1590_._621_._peg_._2695.
- 9'-cis-Neoxanthin <=> 9-cis-Violaxanthin in the cytosol. violaxanthin-neoxanthin isomerase (epoxide-opening) (EC 5.3.99.9), encoded by 1590_._621_._peg_._2378 or 1590_._621_._peg_._2695.

Cyanoamino acid metabolism
- (Z)-Phenylacetaldehyde oxime <=> H2O + Benzyl cyanide in the cytosol. (Z)-phenylacetaldehyde-oxime hydro-lyase (EC 4.99.1.7), encoded by 1590_._621_._peg_._2932.

ophiobolin F biosynthesis
- Isopentenyldiphosphate + Geranylgeranyl diphosphate => PPi + H+ + pendp in the cytosol. geranylgeranyl-diphosphate:isopentenyl-diphosphate transtransferase (EC 2.5.1.81), encoded by (1590_._621_._peg_._2605 or 1590_._621_._peg_._819) or 1590_._621_._peg_._818.

Metabolism of xenobiotics by cytochrome P450
- NADH + H+ + Chloral hydrate <=> H2O + NAD + Trichloroethanol in the cytosol. Trichloroethanol:NAD+ oxidoreductase (EC 1.1.1.1), encoded by 1590_._621_._peg_._1205 or 1590_._621_._peg_._1793 or 1590_._621_._peg_._2268 or 1590_._621_._peg_._2749 or 1590_._621_._peg_._3112.

Glycosphingolipid biosynthesis - ganglio series
- CMP-N-acetylneuraminate + GM3 <=> CMP + H+ + GD3 in the cytosol. CMP-N-acetylneuraminate:alpha-N-acetylneuraminyl-2,3-beta-D-galactoside alpha-2,8-N-acetylneuraminyltransferase (EC 2.4.99.8), encoded by 1590_._621_._peg_._957.

Benzoate degradation
- H+ + 4-Carboxymuconolactone => CO2 + 3-oxoadipate-enol-lactone in the cytosol. 4-Carboxymuconolactone carboxy-lyase (EC 4.1.1.44), encoded by 1590_._621_._peg_._2877 or 1590_._621_._peg_._3131.
- H2O + NADP + CO2 + Quinol => NADPH + O2 + 2 H+ + 4-Hydroxybenzoate in the cytosol. 4-hydroxybenzoate,NADPH:oxygen oxidoreductase (1-hydroxylating, decarboxylating) (EC 1.14.13.64), no gene assigned.

L-methionine salvage from L-homocysteine
- Homocysteine + S-Methyl-L-methionine <=> 2 L-Methionine + H+ in the cytosol. S-methylmethionine homocysteine transmethylase (EC 2.1.1.10), encoded by 1590_._621_._peg_._714.

Zeatin biosynthesis
- ATP + DMAPP <=> PPi + H+ + Isopentenyl-ATP in the cytosol. 2-Isopentenyl-diphosphate:ATP delta2-isopentenyltransferase (EC 2.5.1.-, 2.5.1.112), encoded by 1590_._621_._peg_._908.
- ADP + DMAPP <=> PPi + H+ + Isopentenyl-ADP in the cytosol. 2-Isopentenyl-diphosphate:ADP delta2-isopentenyltransferase (EC 2.5.1.-, 2.5.1.112), encoded by 1590_._621_._peg_._908.

L-lysine biosynthesis V
- NADPH + H+ + N2-Acetyl-L-aminoadipyl-delta-phosphate => NADP + Phosphate + N2-Acetyl-L-aminoadipate semialdehyde in the cytosol. rxn04658 (EC 1.2.1.-), encoded by 1590_._621_._peg_._2148.

Sesquiterpenoid and triterpenoid biosynthesis
- Farnesyldiphosphate <=> PPi + H+ + alpha-Farnesene in the cytosol. (2E,6E)-farnesyl-diphosphate lyase [(3E,6E)-alpha-farnesene-forming] (EC 4.2.3.46), encoded by 1590_._621_._peg_._541.

Drug metabolism - other enzymes
- PRPP + 5-FU <=> PPi + 5-Fluorouridine monophosphate in the cytosol. 5-fluorouridine monophosphate:diphosphate phospho-alpha-D-ribosyl-transferase (EC 2.4.2.10), encoded by 1590_._621_._peg_._1606.
- H2O + H+ + 5'-Deoxy-5-fluorocytidine <=> NH3 + Doxifluridine in the cytosol. 5'-deoxy-5-fluorocytidine aminohydrolase (EC 3.5.4.5), encoded by 1590_._621_._peg_._960.

Styrene degradation
- H2O + Acrylamide => NH3 + Acrylate in the cytosol. AMID5 (EC 3.5.1.4), encoded by 1590_._621_._peg_._2495.

C5-Branched dibasic acid metabolism
- CO2 + 2-Oxobutyrate <=> H+ + Methyloxaloacetate in the cytosol. methyloxaloacetate carboxy-lyase (2-oxobutanoate-forming) (EC 4.1.1.3), encoded by 1590_._621_._peg_._1879.

Tyrosine metabolism
- O2 + 2 p-hydroxyphenylpyruvate <=> 2 CO2 + 2 4-Hydroxyphenylacetate in the cytosol. 4-Hydroxyphenylpyruvate:oxygen oxidoreductase (decarboxylating) (EC 1.2.3.13), encoded by 1590_._621_._peg_._1128 or 1590_._621_._peg_._1130 or 1590_._621_._peg_._1757 or 1590_._621_._peg_._329 or 1590_._621_._peg_._331.
- NAD + 3,4-Dihydroxyphenylethyleneglycol <=> NADH + H+ + 3,4-Dihydroxymandelaldehyde in the cytosol. 3,4-Dihydroxyphenylethyleneglycol:NAD+ oxidoreductase (EC 1.1.1.1), encoded by 1590_._621_._peg_._1205 or 1590_._621_._peg_._1793 or 1590_._621_._peg_._2268 or 1590_._621_._peg_._2749 or 1590_._621_._peg_._3112.

sedoheptulose bisphosphate bypass
- ATP + Sedoheptulose7-phosphate <=> ADP + H+ + Sedoheptulose 1,7-bisphosphate in the cytosol. ATP:Sedoheptulose 7-phosphate 1-phosphotransferase (EC 2.7.1.11), encoded by 1590_._621_._peg_._428 or (1590_._621_._peg_._742 or 1590_._621_._peg_._859).

pentose phosphate pathway (oxidative branch) I
- NADP + D-glucose-6-phosphate <=> NADPH + H+ + 6-phospho-D-glucono-1-5-lactone in the cytosol. D-glucose-6-phosphate:NADP+ 1-oxidoreductase (EC 1.1.1.363, 1.1.1.49), encoded by 1590_._621_._peg_._1716.

superpathway of pentose and pentitol degradation
- D-Arabinonate <=> H2O + 2-Dehydro-3-deoxy-D-xylonate in the cytosol. D-Arabinonate hydro-lyase (EC 4.2.1.5), encoded by 1590_._621_._peg_._1497 or 1590_._621_._peg_._1965.

L-leucine degradation I
- NAD + CoA + 4MOP => NADH + CO2 + Isovaleryl-CoA in the cytosol. 4-methyl-2-oxopentanoate:NAD+ oxidoreductase (CoA-mehtylpropanoylating) (EC 1.2.1.25), no gene assigned.

enterobacterial common antigen biosynthesis
- UDP-N-acetylglucosamine + Undecaprenylphosphate => UMP + Undecaprenyl diphospho N-acetyl-glucosamine in the cytosol. UDP-N-acetyl-D-glucosamine:undecaprenyl-phosphate N-acetyl-D-glucosamine phosphotransferase (EC 2.7.8.33), no gene assigned.

superpathway of ergosterol biosynthesis I
- NADP + 2 PPi + H+ + Supraene => NADPH + 2 Farnesyldiphosphate in the cytosol. Squalene synthase (EC 2.5.1.21), no gene assigned.

L-isoleucine degradation I
- NAD + CoA + 3MOP => NADH + CO2 + 2-Methylbutyryl-CoA in the cytosol. (S)-3-methyl-2-oxopentanoate:NAD+ 2-oxidoreductase (CoA-methylbutanoylating) (EC 1.2.1.-, 1.2.1.25), no gene assigned.